Transport, extracellular in Bacillus cereus G9842 (part 1 of 2)
Subsystem of AGORA 1.03 Bacillus cereus G9842, a genome-scale metabolic model of Bacillus cereus G9842. It holds 187 reactions and 195 genes.

1. 1,2 diacylglycerol transport (extracellular to cytoplasm, n-C18:0)
   1,2-Diacyl-sn-glycerol (dioctadecanoyl, n-C18:0) [extracellular space] → 1,2-Diacyl-sn-glycerol (dioctadecanoyl, n-C18:0) [cytosol]

2. 2-Hydroxyphenylacetate transport in via proton symport reversible
   2-Hydroxyphenylacetate [extracellular space] + proton [extracellular space] ⇌ 2-Hydroxyphenylacetate [cytosol] + proton [cytosol]

3. Transport of 5-S-Methyl-5-Thioadenosine
   5-Methylthioadenosine [extracellular space] ⇌ 5-Methylthioadenosine [cytosol]

4. Transport of 4-Aminobutyrate  via Proton Symport, Reversible
   4-Aminobutanoate [extracellular space] + proton [extracellular space] ⇌ 4-Aminobutanoate [cytosol] + proton [cytosol]
   Genes: 6666666.58845.peg.3688

5. Acetoacetate Transport via Proton Symport
   acetoacetate [extracellular space] + proton [extracellular space] ⇌ acetoacetate [cytosol] + proton [cytosol]
   Genes: 6666666.58845.peg.3248

6. Acetaldehyde Reversible Transport
   acetaldehyde [extracellular space] ⇌ acetaldehyde [cytosol]

7. N-Acetyl-D-glucosamine transport via PEP:Pyr PTS
   N-acetyl-D-glucosamine [extracellular space] + Phosphoenolpyruvate [cytosol] → N-acetyl-D-glucosamine 6-phosphate(2-) [cytosol] + pyruvate [cytosol]
   Genes: (6666666.58845.peg.4081 or 6666666.58845.peg.426) and 6666666.58845.peg.4079 and (6666666.58845.peg.4081 or 6666666.58845.peg.426)

8. R acetoin diffusion
   (R)-Acetoin [extracellular space] ⇌ (R)-Acetoin [cytosol]

9. Acetate Reversible Transport via Proton Symport
   acetate [extracellular space] + proton [extracellular space] ⇌ acetate [cytosol] + proton [cytosol]

10. Adenosine Transport Cnt3
   Adenosine [extracellular space] + proton [extracellular space] ⇌ Adenosine [cytosol] + proton [cytosol]
   Genes: 6666666.58845.peg.308 or 6666666.58845.peg.532 or 6666666.58845.peg.1734 or 6666666.58845.peg.2924 or 6666666.58845.peg.5085 or 6666666.58845.peg.5236

11. L-alanyl-L-aspartate transport via ABC system
   L-alanyl-L-aspartate [extracellular space] + ATP [cytosol] + Water [cytosol] → ADP [cytosol] + L-alanyl-L-aspartate [cytosol] + proton [cytosol] + hydrogenphosphate [cytosol]
   Genes: (6666666.58845.peg.174 or 6666666.58845.peg.1091 or 6666666.58845.peg.207 or 6666666.58845.peg.815) or (6666666.58845.peg.2830 or 6666666.58845.peg.3545 or 6666666.58845.peg.1710 or 6666666.58845.peg.1904 or 6666666.58845.peg.812 or 6666666.58845.peg.204 or 6666666.58845.peg.176 or 6666666.58845.peg.3546 or 6666666.58845.peg.179 or 6666666.58845.peg.180 or 6666666.58845.peg.1094 or 6666666.58845.peg.2744 or 6666666.58845.peg.3547 or 6666666.58845.peg.1088 or 6666666.58845.peg.3548) or (6666666.58845.peg.1092 or 6666666.58845.peg.175 or 6666666.58845.peg.208 or 6666666.58845.peg.816) or (6666666.58845.peg.814 or 6666666.58845.peg.206 or 6666666.58845.peg.719 or 6666666.58845.peg.1090 or 6666666.58845.peg.2109 or 6666666.58845.peg.173)

12. L-alanyl-L-glutamine transport via ABC system
   L-alanyl-L-glutamine [extracellular space] + ATP [cytosol] + Water [cytosol] → ADP [cytosol] + L-alanyl-L-glutamine [cytosol] + proton [cytosol] + hydrogenphosphate [cytosol]
   Genes: (6666666.58845.peg.174 or 6666666.58845.peg.1091 or 6666666.58845.peg.207 or 6666666.58845.peg.815) or (6666666.58845.peg.2830 or 6666666.58845.peg.3545 or 6666666.58845.peg.1710 or 6666666.58845.peg.1904 or 6666666.58845.peg.812 or 6666666.58845.peg.204 or 6666666.58845.peg.176 or 6666666.58845.peg.3546 or 6666666.58845.peg.179 or 6666666.58845.peg.180 or 6666666.58845.peg.1094 or 6666666.58845.peg.2744 or 6666666.58845.peg.3547 or 6666666.58845.peg.1088 or 6666666.58845.peg.3548) or (6666666.58845.peg.1092 or 6666666.58845.peg.175 or 6666666.58845.peg.208 or 6666666.58845.peg.816) or (6666666.58845.peg.814 or 6666666.58845.peg.206 or 6666666.58845.peg.719 or 6666666.58845.peg.1090 or 6666666.58845.peg.2109 or 6666666.58845.peg.173)

13. L-alanyl-L-glutamate transport via ABC system
   L-alanyl-L-glutamate [extracellular space] + ATP [cytosol] + Water [cytosol] → ADP [cytosol] + L-alanyl-L-glutamate [cytosol] + proton [cytosol] + hydrogenphosphate [cytosol]
   Genes: (6666666.58845.peg.174 or 6666666.58845.peg.1091 or 6666666.58845.peg.207 or 6666666.58845.peg.815) or (6666666.58845.peg.2830 or 6666666.58845.peg.3545 or 6666666.58845.peg.1710 or 6666666.58845.peg.1904 or 6666666.58845.peg.812 or 6666666.58845.peg.204 or 6666666.58845.peg.176 or 6666666.58845.peg.3546 or 6666666.58845.peg.179 or 6666666.58845.peg.180 or 6666666.58845.peg.1094 or 6666666.58845.peg.2744 or 6666666.58845.peg.3547 or 6666666.58845.peg.1088 or 6666666.58845.peg.3548) or (6666666.58845.peg.1092 or 6666666.58845.peg.175 or 6666666.58845.peg.208 or 6666666.58845.peg.816) or (6666666.58845.peg.814 or 6666666.58845.peg.206 or 6666666.58845.peg.719 or 6666666.58845.peg.1090 or 6666666.58845.peg.2109 or 6666666.58845.peg.173)

14. L-alanylglycine transport via ABC system
   L-alanylglycine [extracellular space] + ATP [cytosol] + Water [cytosol] → ADP [cytosol] + L-alanylglycine [cytosol] + proton [cytosol] + hydrogenphosphate [cytosol]
   Genes: (6666666.58845.peg.174 or 6666666.58845.peg.1091 or 6666666.58845.peg.207 or 6666666.58845.peg.815) or (6666666.58845.peg.2830 or 6666666.58845.peg.3545 or 6666666.58845.peg.1710 or 6666666.58845.peg.1904 or 6666666.58845.peg.812 or 6666666.58845.peg.204 or 6666666.58845.peg.176 or 6666666.58845.peg.3546 or 6666666.58845.peg.179 or 6666666.58845.peg.180 or 6666666.58845.peg.1094 or 6666666.58845.peg.2744 or 6666666.58845.peg.3547 or 6666666.58845.peg.1088 or 6666666.58845.peg.3548) or (6666666.58845.peg.1092 or 6666666.58845.peg.175 or 6666666.58845.peg.208 or 6666666.58845.peg.816) or (6666666.58845.peg.814 or 6666666.58845.peg.206 or 6666666.58845.peg.719 or 6666666.58845.peg.1090 or 6666666.58845.peg.2109 or 6666666.58845.peg.173)

15. L-alanyl-L-histidine transport via ABC system
   L-alanyl-L-histidine [extracellular space] + ATP [cytosol] + Water [cytosol] → ADP [cytosol] + L-alanyl-L-histidine [cytosol] + proton [cytosol] + hydrogenphosphate [cytosol]
   Genes: (6666666.58845.peg.174 or 6666666.58845.peg.1091 or 6666666.58845.peg.207 or 6666666.58845.peg.815) or (6666666.58845.peg.2830 or 6666666.58845.peg.3545 or 6666666.58845.peg.1710 or 6666666.58845.peg.1904 or 6666666.58845.peg.812 or 6666666.58845.peg.204 or 6666666.58845.peg.176 or 6666666.58845.peg.3546 or 6666666.58845.peg.179 or 6666666.58845.peg.180 or 6666666.58845.peg.1094 or 6666666.58845.peg.2744 or 6666666.58845.peg.3547 or 6666666.58845.peg.1088 or 6666666.58845.peg.3548) or (6666666.58845.peg.1092 or 6666666.58845.peg.175 or 6666666.58845.peg.208 or 6666666.58845.peg.816) or (6666666.58845.peg.814 or 6666666.58845.peg.206 or 6666666.58845.peg.719 or 6666666.58845.peg.1090 or 6666666.58845.peg.2109 or 6666666.58845.peg.173)

16. L-alanyl-L-leucine transport via ABC system
   L-alanyl-L-leucine [extracellular space] + ATP [cytosol] + Water [cytosol] → ADP [cytosol] + L-alanyl-L-leucine [cytosol] + proton [cytosol] + hydrogenphosphate [cytosol]
   Genes: (6666666.58845.peg.174 or 6666666.58845.peg.1091 or 6666666.58845.peg.207 or 6666666.58845.peg.815) or (6666666.58845.peg.2830 or 6666666.58845.peg.3545 or 6666666.58845.peg.1710 or 6666666.58845.peg.1904 or 6666666.58845.peg.812 or 6666666.58845.peg.204 or 6666666.58845.peg.176 or 6666666.58845.peg.3546 or 6666666.58845.peg.179 or 6666666.58845.peg.180 or 6666666.58845.peg.1094 or 6666666.58845.peg.2744 or 6666666.58845.peg.3547 or 6666666.58845.peg.1088 or 6666666.58845.peg.3548) or (6666666.58845.peg.1092 or 6666666.58845.peg.175 or 6666666.58845.peg.208 or 6666666.58845.peg.816) or (6666666.58845.peg.814 or 6666666.58845.peg.206 or 6666666.58845.peg.719 or 6666666.58845.peg.1090 or 6666666.58845.peg.2109 or 6666666.58845.peg.173)

17. L-alanyl-L-threonine transport via ABC system
   L-alanyl-L-threonine [extracellular space] + ATP [cytosol] + Water [cytosol] → ADP [cytosol] + L-alanyl-L-threonine [cytosol] + proton [cytosol] + hydrogenphosphate [cytosol]
   Genes: (6666666.58845.peg.174 or 6666666.58845.peg.1091 or 6666666.58845.peg.207 or 6666666.58845.peg.815) or (6666666.58845.peg.2830 or 6666666.58845.peg.3545 or 6666666.58845.peg.1710 or 6666666.58845.peg.1904 or 6666666.58845.peg.812 or 6666666.58845.peg.204 or 6666666.58845.peg.176 or 6666666.58845.peg.3546 or 6666666.58845.peg.179 or 6666666.58845.peg.180 or 6666666.58845.peg.1094 or 6666666.58845.peg.2744 or 6666666.58845.peg.3547 or 6666666.58845.peg.1088 or 6666666.58845.peg.3548) or (6666666.58845.peg.1092 or 6666666.58845.peg.175 or 6666666.58845.peg.208 or 6666666.58845.peg.816) or (6666666.58845.peg.814 or 6666666.58845.peg.206 or 6666666.58845.peg.719 or 6666666.58845.peg.1090 or 6666666.58845.peg.2109 or 6666666.58845.peg.173)

18. Alanine-Sodium symporter
   L-alanine [extracellular space] + Sodium [extracellular space] ⇌ L-alanine [cytosol] + Sodium [cytosol]
   Genes: 6666666.58845.peg.2726 or 6666666.58845.peg.5087 or 6666666.58845.peg.3078 or 6666666.58845.peg.562 or 6666666.58845.peg.5086 or 6666666.58845.peg.5076

19. arbutin transport via PEP:Pyr PTS
   Arbutin [extracellular space] + Phosphoenolpyruvate [cytosol] → Arbutin 6-phosphate [cytosol] + pyruvate [cytosol]
   Genes: 6666666.58845.peg.4079

20. L arginine transport in via proton symport
   L-argininium(1+) [extracellular space] + proton [extracellular space] → L-argininium(1+) [cytosol] + proton [cytosol]
   Genes: 6666666.58845.peg.2930 or 6666666.58845.peg.627 or 6666666.58845.peg.567 or 6666666.58845.peg.418

21. Y+Lat2 Utilized Transport
   L-argininium(1+) [extracellular space] + Ornithine [cytosol] ⇌ L-argininium(1+) [cytosol] + Ornithine [extracellular space]
   Genes: 6666666.58845.peg.554 or 6666666.58845.peg.763 or 6666666.58845.peg.2122 or 6666666.58845.peg.350

22. arsenobetaine transport in via ABC system
   Arsenobetaine [extracellular space] + ATP [cytosol] + Water [cytosol] → ADP [cytosol] + Arsenobetaine [cytosol] + proton [cytosol] + hydrogenphosphate [cytosol]
   Genes: (6666666.58845.peg.2682 or 6666666.58845.peg.2121) and (6666666.58845.peg.2120 or 6666666.58845.peg.2681) and (6666666.58845.peg.2121 or 6666666.58845.peg.2680)

23. arsenobetaine transport in via proton symport
   Arsenobetaine [extracellular space] + proton [extracellular space] ⇌ Arsenobetaine [cytosol] + proton [cytosol]
   Genes: 6666666.58845.peg.477 or 6666666.58845.peg.5243

24. L-asparagine reversible transport via proton symport
   L-asparagine [extracellular space] + proton [extracellular space] ⇌ L-asparagine [cytosol] + proton [cytosol]

25. arsenite transport via diffusion
   arsenite [extracellular space] ⇌ arsenite [cytosol]
   Genes: 6666666.58845.peg.3390 or 6666666.58845.peg.5225 or 6666666.58845.peg.4937

26. Arsenate transport via permease
   arsenate [extracellular space] ⇌ arsenate [cytosol]
   Genes: 6666666.58845.peg.3390 or 6666666.58845.peg.5225 or 6666666.58845.peg.4937

27. L-aspartate reversible transport via proton symport
   L-aspartate(1-) [extracellular space] + proton [extracellular space] ⇌ L-aspartate(1-) [cytosol] + proton [cytosol]
   Genes: 6666666.58845.peg.1654 or 6666666.58845.peg.1334

28. Transport of (R)-3-hydroxybutanoate [extraorganism-cytosol](passive)
   (R)-3-hydroxybutyrate [extracellular space] ⇌ (R)-3-hydroxybutyrate [cytosol]
   Genes: 6666666.58845.peg.2061

29. R R butanediol transport inout via diffusion reversible
   R R 2 3 Butanediol [cytosol] ⇌ R R 2 3 Butanediol [extracellular space]

30. Biotin transport via ABC system
   ATP [cytosol] + Biotin [extracellular space] + Water [cytosol] → ADP [cytosol] + Biotin [cytosol] + proton [cytosol] + hydrogenphosphate [cytosol]
   Genes: 6666666.58845.peg.4943 or 6666666.58845.peg.3589

31. butanesulfonate transport via ABC system
   ATP [cytosol] + butanesulfonate [extracellular space] + Water [cytosol] → ADP [cytosol] + butanesulfonate [cytosol] + proton [cytosol] + hydrogenphosphate [cytosol]
   Genes: 6666666.58845.peg.2865 and 6666666.58845.peg.2864 and 6666666.58845.peg.2866

32. Butyrate transport via proton symport
   butyrate [extracellular space] + proton [extracellular space] → butyrate [cytosol] + proton [cytosol]
   Genes: 6666666.58845.peg.3248

33. Calcium transport via proton antiport, irreversible
   calcium(2+) [extracellular space] + proton [cytosol] → calcium(2+) [cytosol] + proton [extracellular space]
   Genes: 6666666.58845.peg.405

34. cadmium transport out via ABC system, EC 3.6.3.3, 3.6.3.46
   ATP [cytosol] + Cadmium [cytosol] + Water [cytosol] → ADP [cytosol] + Cadmium [extracellular space] + proton [cytosol] + hydrogenphosphate [cytosol]
   Genes: 6666666.58845.peg.396

35. cadmium transport out via antiport, reversible
   Cadmium [cytosol] + proton [extracellular space] + potassium [extracellular space] ⇌ Cadmium [extracellular space] + proton [cytosol] + potassium [cytosol]
   Genes: 6666666.58845.peg.1614

36. potassium transport via uniport reversible (facilitated diffusion)
   potassium [extracellular space] ⇌ potassium [cytosol]
   Genes: 6666666.58845.peg.5499 or 6666666.58845.peg.2103

37. potassium proton antiporter irreversible
   proton [extracellular space] + potassium [cytosol] → proton [cytosol] + potassium [extracellular space]
   Genes: 6666666.58845.peg.1221 or 6666666.58845.peg.1212 or 6666666.58845.peg.4004

38. H+/K+ Gastric/Non-Gastric P-ATPase And ABC ATPase, EC 3.6.3.10, 3.6.3.12
   ATP [cytosol] + Water [cytosol] + potassium [extracellular space] → ADP [cytosol] + proton [extracellular space] + potassium [cytosol] + hydrogenphosphate [cytosol]
   Genes: 6666666.58845.peg.665 or 6666666.58845.peg.667 or 6666666.58845.peg.666

39. Zinc transport out via antiport
   proton [extracellular space] + potassium [extracellular space] + Zinc [cytosol] ⇌ proton [cytosol] + potassium [cytosol] + Zinc [extracellular space]
   Genes: 6666666.58845.peg.1614

40. zinc transport via ABC system, EC 3.6.3.5
   ATP [cytosol] + Water [cytosol] + Zinc [extracellular space] → ADP [cytosol] + proton [cytosol] + hydrogenphosphate [cytosol] + Zinc [cytosol]
   Genes: (6666666.58845.peg.3109 or 6666666.58845.peg.4321) and 6666666.58845.peg.1898 and (6666666.58845.peg.4320 or 6666666.58845.peg.3108)

41. cellobiose transport via PEPPyr PTS
   cellobiose [extracellular space] + Phosphoenolpyruvate [cytosol] → 6-Phospho-beta-D-glucosyl-(1,4)-D-glucose [cytosol] + pyruvate [cytosol]
   Genes: (6666666.58845.peg.5215 or 6666666.58845.peg.5210 or 6666666.58845.peg.709) or ((6666666.58845.peg.5209 or 6666666.58845.peg.710 or 6666666.58845.peg.5214) and (6666666.58845.peg.5208 or 6666666.58845.peg.708 or 6666666.58845.peg.5213))

42. L-cysteinylglycine transport via ABC system
   ATP [cytosol] + L-cysteinylglycine [extracellular space] + Water [cytosol] → ADP [cytosol] + L-cysteinylglycine [cytosol] + proton [cytosol] + hydrogenphosphate [cytosol]
   Genes: (6666666.58845.peg.174 or 6666666.58845.peg.1091 or 6666666.58845.peg.207 or 6666666.58845.peg.815) or (6666666.58845.peg.2830 or 6666666.58845.peg.3545 or 6666666.58845.peg.1710 or 6666666.58845.peg.1904 or 6666666.58845.peg.812 or 6666666.58845.peg.204 or 6666666.58845.peg.176 or 6666666.58845.peg.3546 or 6666666.58845.peg.179 or 6666666.58845.peg.180 or 6666666.58845.peg.1094 or 6666666.58845.peg.2744 or 6666666.58845.peg.3547 or 6666666.58845.peg.1088 or 6666666.58845.peg.3548) or (6666666.58845.peg.1092 or 6666666.58845.peg.175 or 6666666.58845.peg.208 or 6666666.58845.peg.816) or (6666666.58845.peg.814 or 6666666.58845.peg.206 or 6666666.58845.peg.719 or 6666666.58845.peg.1090 or 6666666.58845.peg.2109 or 6666666.58845.peg.173)

43. choline transport via proton symport, reversible
   Choline [extracellular space] + proton [extracellular space] ⇌ Choline [cytosol] + proton [cytosol]
   Genes: 6666666.58845.peg.5454

44. CO2 Transporter via Diffusion
   carbon dioxide [extracellular space] ⇌ carbon dioxide [cytosol]

45. cobalt transport in/out via permease (no H+)
   Co2+ [cytosol] ⇌ Co2+ [extracellular space]
   Genes: 6666666.58845.peg.3091 or 6666666.58845.peg.4117 or 6666666.58845.peg.1913

46. Crotono-betaine ABC transport
   ATP [cytosol] + crotonobetaine [extracellular space] + Water [cytosol] → ADP [cytosol] + crotonobetaine [cytosol] + proton [cytosol] + hydrogenphosphate [cytosol]
   Genes: (6666666.58845.peg.2682 or 6666666.58845.peg.2121) and (6666666.58845.peg.2120 or 6666666.58845.peg.2681) and (6666666.58845.peg.2121 or 6666666.58845.peg.2680)

47. L-cysteine reversible transport via proton symport
   L-cysteine [extracellular space] + proton [extracellular space] ⇌ L-cysteine [cytosol] + proton [cytosol]

48. Cytidine Transport in via Proton Symport, Reversible
   Cytidine [extracellular space] + proton [extracellular space] ⇌ Cytidine [cytosol] + proton [cytosol]
   Genes: 6666666.58845.peg.308 or 6666666.58845.peg.532 or 6666666.58845.peg.1734 or 6666666.58845.peg.2924 or 6666666.58845.peg.5085 or 6666666.58845.peg.5236

49. deoxyadenosine transport in via proton symport reversible
   2-deoxyadenosine [extracellular space] + proton [extracellular space] ⇌ 2-deoxyadenosine [cytosol] + proton [cytosol]
   Genes: 6666666.58845.peg.308 or 6666666.58845.peg.532 or 6666666.58845.peg.1734 or 6666666.58845.peg.2924 or 6666666.58845.peg.5085 or 6666666.58845.peg.5236

50. D-Alanine Transport via Proton Symport
   D-alanine [extracellular space] + proton [extracellular space] ⇌ D-alanine [cytosol] + proton [cytosol]
   Genes: (6666666.58845.peg.616) or 6666666.58845.peg.616

51. deoxycytidine transport in via proton symport reversible
   Deoxycytidine [extracellular space] + proton [extracellular space] ⇌ Deoxycytidine [cytosol] + proton [cytosol]
   Genes: 6666666.58845.peg.308 or 6666666.58845.peg.532 or 6666666.58845.peg.1734 or 6666666.58845.peg.2924 or 6666666.58845.peg.5085 or 6666666.58845.peg.5236

52. Fatty acid (dodecanoate) transport via facilitated irreversible diffusion
   laurate [extracellular space] ⇌ laurate [cytosol]

53. Dextrin uptake via ABC transporter
   ATP [cytosol] + Dextrin [extracellular space] + Water [cytosol] → ADP [cytosol] + Dextrin [cytosol] + proton [cytosol] + hydrogenphosphate [cytosol]

54. deoxyguanosine transport in via proton symport
   Deoxyguanosine [extracellular space] + proton [extracellular space] → Deoxyguanosine [cytosol] + proton [cytosol]
   Genes: 6666666.58845.peg.308 or 6666666.58845.peg.532 or 6666666.58845.peg.1734 or 6666666.58845.peg.2924 or 6666666.58845.peg.5085 or 6666666.58845.peg.5236

55. deoxyinosine transport in via proton symport
   Deoxyinosine [extracellular space] + proton [extracellular space] → Deoxyinosine [cytosol] + proton [cytosol]
   Genes: 6666666.58845.peg.308 or 6666666.58845.peg.532 or 6666666.58845.peg.1734 or 6666666.58845.peg.2924 or 6666666.58845.peg.5085 or 6666666.58845.peg.5236

56. Deoxyribose transport via ABC system
   ATP [cytosol] + 2-deoxy-D-ribose [extracellular space] + Water [cytosol] → ADP [cytosol] + 2-deoxy-D-ribose [cytosol] + proton [cytosol] + hydrogenphosphate [cytosol]
   Genes: 6666666.58845.peg.589 and 6666666.58845.peg.587 and 6666666.58845.peg.588 and 6666666.58845.peg.586

57. d_Serine transport via proton symport
   proton [extracellular space] + D-serine [extracellular space] ⇌ proton [cytosol] + D-serine [cytosol]
   Genes: 6666666.58845.peg.616

58. deoxyuridine transport in via proton symport
   Deoxyuridine [extracellular space] + proton [extracellular space] → Deoxyuridine [cytosol] + proton [cytosol]
   Genes: 6666666.58845.peg.308 or 6666666.58845.peg.532 or 6666666.58845.peg.1734 or 6666666.58845.peg.2924 or 6666666.58845.peg.5085 or 6666666.58845.peg.5236

59. D-Lactate Transport via Proton Symport
   proton [extracellular space] + (R)-lactate [extracellular space] ⇌ proton [cytosol] + (R)-lactate [cytosol]

60. Na+ lactate / malate H+ antiporter
   proton [cytosol] + (R)-lactate [extracellular space] + (S)-malate(2-) [cytosol] + Sodium [extracellular space] ⇌ proton [extracellular space] + (R)-lactate [cytosol] + (S)-malate(2-) [extracellular space] + Sodium [cytosol]
   Genes: 6666666.58845.peg.503 or 6666666.58845.peg.1621

61. malate-H+/na1[c]-lactate antiporter
   2 proton [extracellular space] + (S)-lactate [cytosol] + (S)-malate(2-) [extracellular space] + Sodium [cytosol] ⇌ 2 proton [cytosol] + (S)-lactate [extracellular space] + (S)-malate(2-) [cytosol] + Sodium [extracellular space]
   Genes: 6666666.58845.peg.503 or 6666666.58845.peg.1621

62. L-lactate reversible transport via proton symport irreversible
   proton [extracellular space] + (S)-lactate [extracellular space] → proton [cytosol] + (S)-lactate [cytosol]

63. na1[c]/malate symporter
   (S)-malate(2-) [extracellular space] + Sodium [extracellular space] ⇌ (S)-malate(2-) [cytosol] + Sodium [cytosol]
   Genes: 6666666.58845.peg.503 or 6666666.58845.peg.1621

64. ethanesulfonate transport via ABC system
   ATP [cytosol] + ethanesulfonate [extracellular space] + Water [cytosol] → ADP [cytosol] + ethanesulfonate [cytosol] + proton [cytosol] + hydrogenphosphate [cytosol]
   Genes: 6666666.58845.peg.2865 and 6666666.58845.peg.2864 and 6666666.58845.peg.2866

65. Ethanol Reversible Transport
   ethanol [extracellular space] ⇌ ethanol [cytosol]

66. iron (II) transport via ABC system
   ATP [cytosol] + Fe2+ [extracellular space] + Water [cytosol] → ADP [cytosol] + Fe2+ [cytosol] + proton [cytosol] + hydrogenphosphate [cytosol]
   Genes: 6666666.58845.peg.637 or 6666666.58845.peg.636 or 6666666.58845.peg.4847

67. iron (III) transport via ABC system, EC 3.6.3.30
   ATP [cytosol] + Fe3+ [extracellular space] + Water [cytosol] → ADP [cytosol] + Fe3+ [cytosol] + proton [cytosol] + hydrogenphosphate [cytosol]

68. iron (III) dicitrate transport via ABC system
   ATP [cytosol] + 2 Citrate [extracellular space] + Fe3+ [extracellular space] + Water [cytosol] → ADP [cytosol] + 2 Citrate [cytosol] + Fe3+ [cytosol] + proton [cytosol] + hydrogenphosphate [cytosol]
   Genes: (6666666.58845.peg.541 or 6666666.58845.peg.3394 or 6666666.58845.peg.2096) or 6666666.58845.peg.543

69. Active Transport
   Citrate [extracellular space] + proton [extracellular space] ⇌ Citrate [cytosol] + proton [cytosol]

70. formate transport in via proton symport
   Formate [extracellular space] + proton [extracellular space] ⇌ Formate [cytosol] + proton [cytosol]

71. D-fructose transport via PEP:Pyr PTS
   D-Fructose [extracellular space] + Phosphoenolpyruvate [cytosol] → D-Fructose 1-phosphate [cytosol] + pyruvate [cytosol]
   Genes: 6666666.58845.peg.4079 and 6666666.58845.peg.3681 and 6666666.58845.peg.3681 and 6666666.58845.peg.3681

72. D-fructose transport in via proton symport reversible
   D-Fructose [extracellular space] + proton [extracellular space] ⇌ D-Fructose [cytosol] + proton [cytosol]

73. Galactitol transport via PEP:Pyr PTS
   galactitol [extracellular space] + Phosphoenolpyruvate [cytosol] → Galactitol 1-phosphate [cytosol] + pyruvate [cytosol]
   Genes: 6666666.58845.peg.4079

74. D-glucosamine transport via PEP:Pyr PTS
   D-Glucosamine [extracellular space] + Phosphoenolpyruvate [cytosol] → D-Glucosamine 6-phosphate [cytosol] + pyruvate [cytosol]
   Genes: 6666666.58845.peg.4079

75. gbbtn[c] ABC transport
   ATP [cytosol] + gamma-butyrobetaine [extracellular space] + Water [cytosol] → ADP [cytosol] + gamma-butyrobetaine [cytosol] + proton [cytosol] + hydrogenphosphate [cytosol]
   Genes: (6666666.58845.peg.2682 or 6666666.58845.peg.2121) and (6666666.58845.peg.2120 or 6666666.58845.peg.2681) and (6666666.58845.peg.2121 or 6666666.58845.peg.2680)

76. Glycoaldehydye reversible transport
   glycolaldehyde [extracellular space] ⇌ glycolaldehyde [cytosol]

77. D-glucose transport via ABC system, EC 3.6.3.17
   ATP [cytosol] + D-glucose [extracellular space] + Water [cytosol] → ADP [cytosol] + D-glucose [cytosol] + proton [cytosol] + hydrogenphosphate [cytosol]

78. D-glucose transport via PEP:Pyr PTS
   D-glucose [extracellular space] + Phosphoenolpyruvate [cytosol] → D-Glucose 6-phosphate [cytosol] + pyruvate [cytosol]
   Genes: (6666666.58845.peg.4079 and 6666666.58845.peg.5327) or (6666666.58845.peg.356 and 6666666.58845.peg.356) or (6666666.58845.peg.5327)

79. L-glutamine transport via ABC system, EC 3.6.3.21
   ATP [cytosol] + L-glutamine [extracellular space] + Water [cytosol] → ADP [cytosol] + L-glutamine [cytosol] + proton [cytosol] + hydrogenphosphate [cytosol]
   Genes: 6666666.58845.peg.564 and 6666666.58845.peg.4185

80. L-glutamate transport via proton symport, reversible
   L-glutamate(1-) [extracellular space] + proton [extracellular space] ⇌ L-glutamate(1-) [cytosol] + proton [cytosol]
   Genes: 6666666.58845.peg.1291 or (6666666.58845.peg.1654 or 6666666.58845.peg.1334)

81. Glycyl-L-asparagine transport via ABC system
   ATP [cytosol] + Glycyl-L-asparagine [extracellular space] + Water [cytosol] → ADP [cytosol] + Glycyl-L-asparagine [cytosol] + proton [cytosol] + hydrogenphosphate [cytosol]
   Genes: (6666666.58845.peg.174 or 6666666.58845.peg.1091 or 6666666.58845.peg.207 or 6666666.58845.peg.815) or (6666666.58845.peg.2830 or 6666666.58845.peg.3545 or 6666666.58845.peg.1710 or 6666666.58845.peg.1904 or 6666666.58845.peg.812 or 6666666.58845.peg.204 or 6666666.58845.peg.176 or 6666666.58845.peg.3546 or 6666666.58845.peg.179 or 6666666.58845.peg.180 or 6666666.58845.peg.1094 or 6666666.58845.peg.2744 or 6666666.58845.peg.3547 or 6666666.58845.peg.1088 or 6666666.58845.peg.3548) or (6666666.58845.peg.1092 or 6666666.58845.peg.175 or 6666666.58845.peg.208 or 6666666.58845.peg.816) or (6666666.58845.peg.814 or 6666666.58845.peg.206 or 6666666.58845.peg.719 or 6666666.58845.peg.1090 or 6666666.58845.peg.2109 or 6666666.58845.peg.173)

82. Glycyl-L-aspartate transport via ABC system
   ATP [cytosol] + Glycyl-L-aspartate [extracellular space] + Water [cytosol] → ADP [cytosol] + Glycyl-L-aspartate [cytosol] + proton [cytosol] + hydrogenphosphate [cytosol]
   Genes: (6666666.58845.peg.174 or 6666666.58845.peg.1091 or 6666666.58845.peg.207 or 6666666.58845.peg.815) or (6666666.58845.peg.2830 or 6666666.58845.peg.3545 or 6666666.58845.peg.1710 or 6666666.58845.peg.1904 or 6666666.58845.peg.812 or 6666666.58845.peg.204 or 6666666.58845.peg.176 or 6666666.58845.peg.3546 or 6666666.58845.peg.179 or 6666666.58845.peg.180 or 6666666.58845.peg.1094 or 6666666.58845.peg.2744 or 6666666.58845.peg.3547 or 6666666.58845.peg.1088 or 6666666.58845.peg.3548) or (6666666.58845.peg.1092 or 6666666.58845.peg.175 or 6666666.58845.peg.208 or 6666666.58845.peg.816) or (6666666.58845.peg.814 or 6666666.58845.peg.206 or 6666666.58845.peg.719 or 6666666.58845.peg.1090 or 6666666.58845.peg.2109 or 6666666.58845.peg.173)

83. Glycine betaine transport via ABC system
   ATP [cytosol] + glycine betaine [extracellular space] + Water [cytosol] → ADP [cytosol] + glycine betaine [cytosol] + proton [cytosol] + hydrogenphosphate [cytosol]
   Genes: ((6666666.58845.peg.2682 or 6666666.58845.peg.2121) and (6666666.58845.peg.2120 or 6666666.58845.peg.2681) and (6666666.58845.peg.2121 or 6666666.58845.peg.2680)) or (6666666.58845.peg.2120 or 6666666.58845.peg.2681)

84. Glycine betaine transport via proton symport, reversible
   glycine betaine [extracellular space] + proton [extracellular space] ⇌ glycine betaine [cytosol] + proton [cytosol]
   Genes: 6666666.58845.peg.477 or 6666666.58845.peg.5243

85. sn-Glycerol 3-phosphate transport via ABC system, EC 3.6.3.20
   ATP [cytosol] + Glycerol 3-phosphate [extracellular space] + Water [cytosol] → ADP [cytosol] + Glycerol 3-phosphate [cytosol] + proton [cytosol] + hydrogenphosphate [cytosol]
   Genes: 6666666.58845.peg.492 or 6666666.58845.peg.491 or 6666666.58845.peg.493 or 6666666.58845.peg.490

86. glycerol-3-phosphate transport in via proton symport
   Glycerol 3-phosphate [extracellular space] + proton [extracellular space] ⇌ Glycerol 3-phosphate [cytosol] + proton [cytosol]
   Genes: 6666666.58845.peg.580

87. Gly-Cys ABC transporter
   ATP [cytosol] + Gly-Cys [extracellular space] + Water [cytosol] → ADP [cytosol] + Gly-Cys [cytosol] + proton [cytosol] + hydrogenphosphate [cytosol]
   Genes: (6666666.58845.peg.174 or 6666666.58845.peg.1091 or 6666666.58845.peg.207 or 6666666.58845.peg.815) or (6666666.58845.peg.2830 or 6666666.58845.peg.3545 or 6666666.58845.peg.1710 or 6666666.58845.peg.1904 or 6666666.58845.peg.812 or 6666666.58845.peg.204 or 6666666.58845.peg.176 or 6666666.58845.peg.3546 or 6666666.58845.peg.179 or 6666666.58845.peg.180 or 6666666.58845.peg.1094 or 6666666.58845.peg.2744 or 6666666.58845.peg.3547 or 6666666.58845.peg.1088 or 6666666.58845.peg.3548) or (6666666.58845.peg.1092 or 6666666.58845.peg.175 or 6666666.58845.peg.208 or 6666666.58845.peg.816) or (6666666.58845.peg.814 or 6666666.58845.peg.206 or 6666666.58845.peg.719 or 6666666.58845.peg.1090 or 6666666.58845.peg.2109 or 6666666.58845.peg.173)